Biotin metabolism in Clostridium acetobutylicum ATCC 824
Subsystem of AGORA 1.03 Clostridium acetobutylicum ATCC 824, a genome-scale metabolic model of Clostridium acetobutylicum ATCC 824. It holds 4 reactions and 5 genes.

- 8-Amino-7-oxononanoate + S-Adenosyl-L-methionine <=> S-Adenosyl-4-methylthio-2-oxobutanoate + 7,8-Diaminononanoate in the cytosol. adenosylmethionine-8-amino-7-oxononanoate transaminase (EC 2.6.1.62), encoded by 272562.1.peg.1519.
- ATP + CO2 + 7,8-Diaminononanoate => ADP + Dethiobiotin + 3 H+ + phosphate in the cytosol. dethiobiotin synthase (EC 6.3.3.3), encoded by 272562.1.peg.1518.
- S-Adenosyl-L-methionine + Dethiobiotin + Sulfur => Biotin + 5-Deoxyadenosine + H+ + L-methionine in the cytosol. Biotin synthase (EC 2.8.1.6), encoded by 272562.1.peg.381.
- Holocarboxylase (biotin covalent bound to Lys residue of apoC) + ATP + Bicarbonate => ADP + Carboxybiotin-carboxyl-carrier protein + H+ + phosphate in the cytosol. biotin-carboxyl-carrier-protein:carbon-dioxide ligase (ADP-forming), encoded by g.602.peg.3772 and unknown gene and g.602.peg.3426 and unknown gene.